allOutput (diCenzo-GC/S_meliloti_pSymA_swapping): genome-scale metabolic model of an organism or community that the file does not name
File allOutput.mat in the GitHub repository diCenzo-GC/S_meliloti_pSymA_swapping.

The model has 1827 reactions, 1531 metabolites and 1564 genes. Metabolites by compartment: cytosol 1263, extracellular space 268.
The model file names no subsystems; reactions are grouped by the subsystem or pathway that their identifiers have in BiGG, VMH, KEGG or MetaCyc, so a group may be only a fragment of its pathway.

Subsystems (reactions, genes):
- Reactions with no subsystem: 452, 316
- Exchange and demand reactions: 292, 0
- Transport: 227, 441
- Purine metabolism: 72, 114
- Pyrimidine metabolism: 50, 41
- Porphyrin and chlorophyll metabolism: 44, 32
- Fatty acid biosynthesis: 38, 39
- Glycine, serine and threonine metabolism: 33, 60
- Arginine and proline metabolism: 31, 35
- Valine, leucine and isoleucine degradation: 25, 26
- Aminoacyl-tRNA biosynthesis: 21, 22
- Pentose phosphate pathway: 21, 35
- Glycolysis / Gluconeogenesis: 20, 36
- Glyoxylate and dicarboxylate metabolism: 19, 43
- Phenylalanine, tyrosine and tryptophan biosynthesis: 19, 20
- Lipopolysaccharide biosynthesis: 18, 8
- Fatty acid elongation: 18, 13
- Pentose and glucuronate interconversions: 16, 23
- Alanine, aspartate and glutamate metabolism: 16, 41
- Galactose metabolism: 16, 24
- Amino sugar and nucleotide sugar metabolism: 16, 25
- Histidine metabolism: 16, 31
- Cysteine and methionine metabolism: 15, 16
- Ubiquinone and other terpenoid-quinone biosynthesis: 14, 13
- Nicotinate and nicotinamide metabolism: 14, 16
- Folate biosynthesis: 13, 12
- Citrate cycle (TCA cycle): 12, 10
- Vitamin B6 metabolism: 12, 10
- Terpenoid backbone biosynthesis: 12, 6
- Pantothenate and CoA biosynthesis: 11, 12
- Starch and sucrose metabolism: 10, 8
- Pyruvate metabolism: 10, 18
- Lysine biosynthesis: 10, 8
- Riboflavin metabolism: 9, 7
- One carbon pool by folate: 9, 13
- Valine, leucine and isoleucine biosynthesis: 9, 6
- Fructose and mannose metabolism: 8, 11
- Methane metabolism: 7, 11
- Thiamine metabolism: 7, 9
- Streptomycin biosynthesis: 7, 15
- Benzoate degradation: 7, 12
- Nitrogen metabolism: 7, 16
- Glutathione metabolism: 6, 11
- Phenylalanine metabolism: 6, 11
- Tyrosine metabolism: 6, 5
- Inositol phosphate metabolism: 6, 9
- Lysine degradation: 6, 8
- Glycerophospholipid metabolism: 6, 7
- Glycerolipid metabolism: 6, 22
- Propanoate metabolism: 6, 8
- Peptidoglycan biosynthesis: 6, 4
- Ascorbate and aldarate metabolism: 5, 3
- Carbon fixation in photosynthetic organisms: 5, 13
- Fatty Acid Degradation: 5, 14
- beta-Alanine metabolism: 4, 5
- Biotin metabolism: 4, 4
- Sulfur metabolism: 3, 3
- D-Glutamine and D-glutamate metabolism: 3, 3
- D-Alanine metabolism: 3, 6
- L-idonate degradation: 3, 3
- Carotenoid biosynthesis: 3, 1
- Naphthalene degradation: 3, 1
- (aminomethyl)phosphonate degradation: 2, 2
- Phosphonate and phosphinate metabolism: 2, 2
- Cyanoamino acid metabolism: 2, 2
- superpathway of chorismate metabolism: 2, 1
- superpathway of fatty acid biosynthesis II (plant): 2, 3
- Lipid A-core biosynthesis (E. coli K-12): 2, 0
- Butanoate metabolism: 2, 7
- Taurine and hypotaurine metabolism: 2, 4
- Tryptophan metabolism: 2, 2
- Synthesis and degradation of ketone bodies: 2, 2
- Butirosin and neomycin biosynthesis: 2, 1
- long-chain fatty acid activation: 2, 4
- glycerol-3-phosphate to cytochrome bo oxidase electron transfer: 2, 1
- succinoglycan biosynthesis: 1, 1
- superpathway of trimethylamine degradation: 1, 1
- L-lysine biosynthesis I: 1, 4
- catechol degradation to beta-ketoadipate: 1, 1
- molybdenum cofactor biosynthesis: 1, 3
- superoxide radicals degradation: 1, 2
- Carbon fixation pathways in prokaryotes: 1, 4
- Dioxin degradation: 1, 1
- pentose phosphate pathway (oxidative branch) I: 1, 1
- trehalose biosynthesis I: 1, 1
- choline-O-sulfate degradation: 1, 1
- superpathway of (Kdo)2-lipid A biosynthesis: 1, 2
- Tropane, piperidine and pyridine alkaloid biosynthesis: 1, 0
- L-valine degradation I: 1, 1
- Aminobenzoate degradation: 1, 4
- Biosynthesis of siderophore group nonribosomal peptides: 1, 1
- Selenocompound metabolism: 1, 1
- aminopropanol phosphate biosynthesis II: 1, 0
- Polycyclic aromatic hydrocarbon degradation: 1, 1
- superpathway of histidine, purine, and pyrimidine biosynthesis: 1, 1
- aerobic respiration I (cytochrome c): 1, 2
- ATP biosynthesis: 1, 10
- superpathway of phospholipid biosynthesis I (bacteria): 1, 2

Biomass reaction Bulk soil biomass reaction: 0.0001 CoA + 0.0001 NADH + 0.0001 NAD + 0.0001 NADP + 0.0001 NADPH + 0.0001 Pyridoxal phosphate + 0.0001 Mg + 0.0001 fe3 + 0.0001 Fe2+ + 0.0001 K+ + 0.0001 Zn2+ + 0.017751 Peptidoglycan polymer (n subunits) + 0.0001 Ubiquinone-8 + 0.0001 GSH + 5.2742e-05 Spermidine + 0.0001 Mn2+ + 0.0001 Tetrahydrofolate + 0.0001 FAD + 0.0001 FADH2 + 0.0001 TPP + 0.012899 Phosphatidylglycerol dioctadec-11-enoyl + 0.0001 5-10-Methylenetetrahydrofolate + 0.00026356 Putrescine + 0.0001 PAN + 0.02467 Glycogen + 0.0001 Calomide + 0.0001 Co2+ + 0.0001 Folate + 0.0033073 1,2-Diacyl-sn-glycerol dioctadec-11-enoyl + 0.0001 Riboflavin + 0.043525 phosphatidylethanolamine dioctadec-11-enoyl + 0.0001 Na+ + 0.0001 BIOT + 0.0001 Holo-[carboxylase] + 0.0001 Oxidized glutathione + 0.0001 Ca2+ + 0.0071853 core oligosaccharide lipid A + 0.0027253 cardiolipin tetraoctadec-11-enoyl + 0.097369 Lecithin + 0.0033778 cpdOL + 1.0222 Poly-beta-hydroxybutyrate + 0.024919 cpdEPSLn + 0.0062297 cpdEPSHn + 0.00090612 DNA + 0.0022966 RNA + 0.00045458 Protein => 0.017751 Peptidoglycan polymer (n-1 subunits) + 0.02467 glycogen(n-1) + Biomass + 1.0222 ((R)-3-Hydroxybutanoyl)(n-2) + 0.024919 cpdEPSLn1 + 0.0062297 cpdEPSHn1

Biomass reaction Rhizosphere soil biomass reaction: 0.017751 Peptidoglycan polymer (n subunits) + 5.2742e-05 Spermidine + 0.012899 Phosphatidylglycerol dioctadec-11-enoyl + 0.00026356 Putrescine + 0.02467 Glycogen + 0.0033073 1,2-Diacyl-sn-glycerol dioctadec-11-enoyl + 0.043525 phosphatidylethanolamine dioctadec-11-enoyl + 0.0071853 core oligosaccharide lipid A + 0.0027253 cardiolipin tetraoctadec-11-enoyl + 0.097369 Lecithin + 0.0033778 cpdOL + 1.0222 Poly-beta-hydroxybutyrate + 0.049837 cpdEPSLn + 0.012459 cpdEPSHn + 0.00090612 DNA + 0.0022966 RNA + 0.00045458 Protein + 0.0008927 cpdNodF => 0.017751 Peptidoglycan polymer (n-1 subunits) + 0.02467 glycogen(n-1) + Biomass + 1.0222 ((R)-3-Hydroxybutanoyl)(n-2) + 0.049837 cpdEPSLn1 + 0.012459 cpdEPSHn1